Fatty acid elongation in Candidatus Sysuimicrobiota bacterium CSP1-3
Subsystem of 1640515.0 (lanl/friendlyNets), a genome-scale metabolic model of Candidatus Sysuimicrobiota bacterium CSP1-3. It holds 18 reactions and 9 genes.
The model file names no subsystems; reactions are grouped by the subsystem or pathway that their identifiers have in BiGG, VMH, KEGG or MetaCyc, so a group may be only a fragment of its pathway.

reaction | equation | compartment | EC | gene rule | PMID
rxn03239_c0: (S)-3-Hydroxyhexadecanoyl-CoA:NAD+ oxidoreductase | (S)-3-Hydroxyhexadecanoyl-CoA + NAD ⇌ 3-Oxopalmitoyl-CoA + NADH + H+ | cytosol | 1.1.1.211, 1.1.1.35 | KRT77545.1 | -
rxn02804_c0: myristoyl-CoA:acetylCoA C-myristoyltransferase | Myristoyl-CoA + Acetyl-CoA ⇌ CoA + 3-Oxopalmitoyl-CoA | cytosol | 2.3.1.155, 2.3.1.16 | KRT77111.1 or KRT77284.1 or KRT77544.1 | -
rxn03248_c0: Hexanoyl-CoA:acetyl-CoA C-acyltransferase | Hexanoyl-CoA + Acetyl-CoA ⇌ 3-Oxooctanoyl-CoA + CoA | cytosol | 2.3.1.16 | KRT77111.1 or KRT77284.1 or KRT77544.1 | -
rxn03246_c0: (S)-Hydroxyoctanoyl-CoA:NAD+ oxidoreductase | NAD + (S)-Hydroxyoctanoyl-CoA ⇌ NADH + H+ + 3-Oxooctanoyl-CoA | cytosol | 1.1.1.211, 1.1.1.35 | KRT77545.1 | -
rxn03245_c0: (S)-Hydroxydecanoyl-CoA hydro-lyase | (S)-Hydroxydecanoyl-CoA ⇌ (2E)-Decenoyl-CoA + H2O | cytosol | 4.2.1.17, 4.2.1.74 | KRT77107.1 or KRT77109.1 or KRT77108.1 | -
rxn02911_c0: (S)-3-Hydroxydodecanoyl-CoA hydro-lyase | (S)-3-Hydroxydodecanoyl-CoA ⇌ H2O + (2E)-Dodecenoyl-CoA | cytosol | 4.2.1.17, 4.2.1.74 | KRT77107.1 or KRT77109.1 or KRT77108.1 | -
rxn06777_c0: (S)-3-Hydroxytetradecanoyl-CoA:NAD+ oxidoreductase | (S)-3-Hydroxytetradecanoyl-CoA + NAD ⇌ 3-Oxotetradecanoyl-CoA + NADH + H+ | cytosol | 1.1.1.211, 1.1.1.35 | KRT77545.1 | -
rxn06510_c0: Lauroyl-CoA:acetyl-CoA C-acyltransferase | Acetyl-CoA + Lauroyl-CoA ⇌ CoA + 3-Oxotetradecanoyl-CoA | cytosol | 2.3.1.16 | KRT77111.1 or KRT77284.1 or KRT77111.1 or KRT77284.1 | -
rxn03240_c0: (S)-3-Hydroxyhexadecanoyl-CoA hydro-lyase | (S)-3-Hydroxyhexadecanoyl-CoA ⇌ (2E)-Hexadecenoyl-CoA + H2O | cytosol | 4.2.1.17, 4.2.1.74 | KRT77107.1 or KRT77109.1 or KRT77108.1 | -
rxn03244_c0: (S)-Hydroxydecanoyl-CoA:NAD+ oxidoreductase | NAD + (S)-Hydroxydecanoyl-CoA ⇌ 3-Oxodecanoyl-CoA + NADH + H+ | cytosol | 1.1.1.211, 1.1.1.35 | KRT77545.1 | -
rxn02680_c0: Octanoyl-CoA:acetyl-CoA C-acyltransferase | Acetyl-CoA + Octanoyl-CoA ⇌ CoA + 3-Oxodecanoyl-CoA | cytosol | 2.3.1.16 | KRT77544.1 or KRT77111.1 or KRT77284.1 or KRT77111.1 or KRT77284.1 | -
rxn03247_c0: (S)-Hydroxyoctanoyl-CoA hydro-lyase | (S)-Hydroxyoctanoyl-CoA ⇌ H2O + (2E)-Octenoyl-CoA | cytosol | 4.2.1.17, 4.2.1.74 | KRT77107.1 or KRT77109.1 or KRT77108.1 | -
rxn03243_c0: Decanoyl-CoA:acetyl-CoA C-acyltransferase | Acetyl-CoA + Decanoyl-CoA ⇌ 3-Oxododecanoyl-CoA + CoA | cytosol | 2.3.1.16 | KRT77111.1 or KRT77284.1 or KRT77544.1 or KRT77111.1 or KRT77284.1 | -
rxn03242_c0: (S)-3-Hydroxydodecanoyl-CoA:NAD+ oxidoreductase | NAD + (S)-3-Hydroxydodecanoyl-CoA ⇌ NADH + H+ + 3-Oxododecanoyl-CoA | cytosol | 1.1.1.211, 1.1.1.35 | KRT77545.1 | -
rxn03249_c0: (S)-Hydroxyhexanoyl-CoA:NAD+ oxidoreductase | (S)-Hydroxyhexanoyl-CoA + NAD ⇌ 3-Oxohexanoyl-CoA + NADH + H+ | cytosol | 1.1.1.211, 1.1.1.35 | KRT77545.1 or KRT77110.1 or KRT76184.1 | -
rxn00874_c0: butanoyl-CoA:acetyl-CoA C-butanoyltransferase | Acetyl-CoA + Butyryl-CoA ⇌ CoA + 3-Oxohexanoyl-CoA | cytosol | 2.3.1.16, 2.3.1.9 | KRT77544.1 or KRT77111.1 or KRT77284.1 or KRT77111.1 or KRT77284.1 | -
rxn03241_c0: (S)-3-Hydroxytetradecanoyl-CoA hydro-lyase | (S)-3-Hydroxytetradecanoyl-CoA ⇌ H2O + (2E)-Tetradecenoyl-CoA | cytosol | 4.2.1.17, 4.2.1.74 | KRT77107.1 or KRT77109.1 or KRT77108.1 | -
rxn03250_c0: (S)-Hydroxyhexanoyl-CoA hydro-lyase | (S)-Hydroxyhexanoyl-CoA ⇌ H2O + (2E)-Hexenoyl-CoA | cytosol | 4.2.1.-, 4.2.1.17, 4.2.1.74 | KRT77107.1 or KRT77109.1 or KRT77108.1 | -